Pathway: Microbial metabolism in diverse environments - Pectobacterium aroidearum (part 1 of 2)
KEGG pathway pari01120
Organism: Pectobacterium aroidearum (Prokaryotes > Bacteria > Enterobacteria > Pectobacterium)
Derived from the reference map by orthology, which does not show that the pathway is active here.
Class: Pathway map

## Pentose phosphate pathway (Pentose phosphate cycle) (module M00004, complete in this genome)
1. beta-D-Glucose 6-phosphate <=> D-Glucono-1,5-lactone 6-phosphate. beta-D-Glucose 6-phosphate + NADP+ <=> D-Glucono-1,5-lactone 6-phosphate + NADPH + H+ (R02736, EC 1.1.1.363, 1.1.1.49). Catalysed by glucose-6-phosphate 1-dehydrogenase: zwf (I2D83_10015). Alternatively: beta-D-Glucose 6-phosphate + NAD+ <=> D-Glucono-1,5-lactone 6-phosphate + NADH + H+ (R10907, EC 1.1.1.363). Catalysed by glucose-6-phosphate 1-dehydrogenase: zwf.
2. D-Glucono-1,5-lactone 6-phosphate <=> 6-Phospho-D-gluconate. D-Glucono-1,5-lactone 6-phosphate + H2O <=> 6-Phospho-D-gluconate (R02035, EC 3.1.1.31). Catalysed by 6-phosphogluconolactonase: I2D83_05220, pgl (I2D83_15595).
3. 6-Phospho-D-gluconate <=> D-Ribulose 5-phosphate. 6-Phospho-D-gluconate + NADP+ <=> D-Ribulose 5-phosphate + CO2 + NADPH + H+ (R01528, EC 1.1.1.44). Catalysed by 6-phosphogluconate dehydrogenase: gndA (I2D83_15410). Alternatively: 6-Phospho-D-gluconate + NAD+ <=> D-Ribulose 5-phosphate + CO2 + NADH + H+ (R10221, EC 1.1.1.343). Catalysed by 6-phosphogluconate dehydrogenase: gndA.
4. D-Ribulose 5-phosphate <=> D-Xylulose 5-phosphate (R01529, EC 5.1.3.1). Catalysed by ribulose-phosphate 3-epimerase: rpe (I2D83_01970).
5. From the product of step 3: D-Ribulose 5-phosphate <=> D-Ribose 5-phosphate. D-Ribose 5-phosphate <=> D-Ribulose 5-phosphate (R01056, EC 5.3.1.6). Catalysed by ribose 5-phosphate isomerase A: rpiA (I2D83_03385).
6. D-Ribose 5-phosphate + D-Xylulose 5-phosphate <=> Sedoheptulose 7-phosphate + D-Glyceraldehyde 3-phosphate. Sedoheptulose 7-phosphate + D-Glyceraldehyde 3-phosphate <=> D-Ribose 5-phosphate + D-Xylulose 5-phosphate (R01641, EC 2.2.1.1). Catalysed by transketolase: tkt (I2D83_03285).
7. Sedoheptulose 7-phosphate + D-Glyceraldehyde 3-phosphate <=> D-Erythrose 4-phosphate + D-Fructose 6-phosphate (R08575, EC 2.2.1.2). Catalysed by transaldolase: tal (I2D83_03485).
8. D-Erythrose 4-phosphate + D-Xylulose 5-phosphate <=> D-Fructose 6-phosphate + D-Glyceraldehyde 3-phosphate. D-Fructose 6-phosphate + D-Glyceraldehyde 3-phosphate <=> D-Erythrose 4-phosphate + D-Xylulose 5-phosphate (R01067, EC 2.2.1.1). Catalysed by transketolase: tkt.
9. D-Fructose 6-phosphate <=> alpha-D-Glucose 6-phosphate. alpha-D-Glucose 6-phosphate <=> D-Fructose 6-phosphate (R13199, EC 5.3.1.9). Catalysed by glucose-6-phosphate isomerase: pgi (I2D83_02555).
10. alpha-D-Glucose 6-phosphate <=> beta-D-Glucose 6-phosphate (R02739, EC 5.1.3.15, 5.3.1.9). Catalysed by glucose-6-phosphate 1-epimerase: I2D83_10660; glucose-6-phosphate isomerase: pgi.

## Galacturonate degradation, bacteria, galacturonate => pyruvate + glyceraldehyde-3P (module M00631, complete in this genome)
1. D-Galacturonate <=> D-Tagaturonate (R01983, EC 5.3.1.12). Catalysed by glucuronate isomerase: uxaC (I2D83_19020).
2. D-Tagaturonate <=> D-Altronate. D-Altronate + NAD+ <=> D-Tagaturonate + NADH + H+ (R02555, EC 1.1.1.58). Catalysed by tagaturonate reductase: I2D83_00350, I2D83_19015.
3. D-Altronate <=> 2-Dehydro-3-deoxy-D-gluconate. D-Altronate <=> 2-Dehydro-3-deoxy-D-gluconate + H2O (R01540, EC 4.2.1.7). Catalysed by altronate hydrolase: I2D83_19010.
4. 2-Dehydro-3-deoxy-D-gluconate <=> 2-Dehydro-3-deoxy-6-phospho-D-gluconate. ATP + 2-Dehydro-3-deoxy-D-gluconate <=> ADP + 2-Dehydro-3-deoxy-6-phospho-D-gluconate (R01541, EC 2.7.1.45). Catalysed by 2-dehydro-3-deoxygluconokinase: I2D83_00480.
5. 2-Dehydro-3-deoxy-6-phospho-D-gluconate <=> Pyruvate + D-Glyceraldehyde 3-phosphate. 2-Dehydro-3-deoxy-6-phospho-D-gluconate <=> D-Glyceraldehyde 3-phosphate + Pyruvate (R05605, EC 4.1.2.14). Catalysed by 2-dehydro-3-deoxyphosphogluconate aldolase / (4S)-4-hydroxy-2-oxoglutarate aldolase: I2D83_10020.

## Assimilatory sulfate reduction, sulfate => H2S (module M00176, complete in this genome)
1. Sulfate <=> Adenylyl sulfate. ATP + Sulfate <=> Diphosphate + Adenylyl sulfate (R00529, EC 2.7.7.4). Catalysed by sulfate adenylyltransferase subunit 1: cysN (I2D83_05015); sulfate adenylyltransferase subunit 2: cysD (I2D83_05010).
2. Adenylyl sulfate <=> 3'-Phosphoadenylyl sulfate. ATP + Adenylyl sulfate <=> ADP + 3'-Phosphoadenylyl sulfate (R00509, EC 2.7.1.25). Catalysed by adenylylsulfate kinase: cysC (I2D83_05020).
3. 3'-Phosphoadenylyl sulfate <=> Sulfite. Thioredoxin + 3'-Phosphoadenylyl sulfate <=> Thioredoxin disulfide + Sulfite + Adenosine 3',5'-bisphosphate (R02021, EC 1.8.4.8). Catalysed by phosphoadenosine phosphosulfate reductase: I2D83_05000.
4. Sulfite <=> Hydrogen sulfide. Hydrogen sulfide + 3 NADP+ + 3 H2O <=> Sulfite + 3 NADPH + 3 H+ (R00858, EC 1.8.1.2). Catalysed by sulfite reductase (NADPH) flavoprotein alpha-component: cysJ (I2D83_04990), I2D83_18940; sulfite reductase (NADPH) hemoprotein beta-component: cysI (I2D83_04995).

## Dissimilatory nitrate reduction, nitrate => ammonia (module M00530, complete in this genome)
1. Nitrate => Nitrite. Nitrite + Acceptor + H2O <=> Nitrate + Reduced acceptor (R00798, EC 1.7.99.-). Catalysed by nitrate reductase / nitrite oxidoreductase, alpha subunit: I2D83_12125; nitrate reductase / nitrite oxidoreductase, beta subunit: narH (I2D83_12120); assimilatory nitrate reductase catalytic subunit: I2D83_07760; nitrate reductase gamma subunit: narI (I2D83_12110); nitrate reductase (cytochrome): napA (I2D83_12905); nitrate reductase (cytochrome), electron transfer subunit: napB (I2D83_12920). Alternatively: Nitrate + Hydroquinone <=> Nitrite + Quinone + H2O (R09497, EC 1.7.5.1). Catalysed by nitrate reductase / nitrite oxidoreductase, alpha subunit: I2D83_12125; nitrate reductase / nitrite oxidoreductase, beta subunit: narH; nitrate reductase gamma subunit: narI. Alternatively: 2 Ferrocytochrome + Nitrate <=> 2 Ferricytochrome + Nitrite + H2O (R03071, EC 1.9.6.1). Catalysed by nitrate reductase (cytochrome): napA.
2. Nitrite <=> Ammonia. Ammonia + 3 NAD+ + 2 H2O <=> Nitrite + 3 NADH + 3 H+ (R00787, EC 1.7.1.15, 1.7.1.4). Catalysed by nitrite reductase [NAD(P)H]: nirD (I2D83_07755); nitrite reductase (NADH) large subunit: I2D83_02020; nitrite reductase (NADH) small subunit: nirD (I2D83_02015). Alternatively: Ammonia + 2 H2O + 6 Ferricytochrome c <=> Nitrite + 6 Ferrocytochrome c + 6 H+ (R05712, EC 1.7.2.2). Catalysed by nitrite reductase (cytochrome c-552): nrfA (I2D83_13005).

## Phosphate acetyltransferase-acetate kinase pathway, acetyl-CoA => acetate (module M00579, complete in this genome)
1. Acetyl-CoA <=> Acetyl phosphate. Acetyl-CoA + Orthophosphate <=> CoA + Acetyl phosphate (R00230, EC 2.3.1.8). Catalysed by phosphate acetyltransferase: pta (I2D83_07505).
2. Acetyl phosphate <=> Acetate. ATP + Acetate <=> ADP + Acetyl phosphate (R00315, EC 2.7.2.1). Catalysed by acetate kinase: ackA (I2D83_07510).

## CAM (Crassulacean acid metabolism), dark (module M00168, complete in this genome)
1. Phosphoenolpyruvate + CO2 <=> Oxaloacetate. Orthophosphate + Oxaloacetate <=> H2O + Phosphoenolpyruvate + CO2 (R00345, EC 4.1.1.31). Catalysed by phosphoenolpyruvate carboxylase: ppc (I2D83_21060).
2. Oxaloacetate <=> (S)-Malate. (S)-Malate + NAD+ <=> Oxaloacetate + NADH + H+ (R00342, EC 1.1.1.37). Catalysed by malate dehydrogenase: mdh (I2D83_18900).

## Reductive pentose phosphate cycle (Calvin cycle) (module M00165, partly present)
1. CO2 + D-Ribulose 1,5-bisphosphate <=> 3-Phospho-D-glycerate. Reaction R00024. No gene is listed for this step.
2. 3-Phospho-D-glycerate <=> 3-Phospho-D-glyceroyl phosphate. ATP + 3-Phospho-D-glycerate <=> ADP + 3-Phospho-D-glyceroyl phosphate (R01512, EC 2.7.2.3). Catalysed by phosphoglycerate kinase: pgk (I2D83_03295).
3. 3-Phospho-D-glyceroyl phosphate <=> D-Glyceraldehyde 3-phosphate. D-Glyceraldehyde 3-phosphate + Orthophosphate + NAD+ <=> 3-Phospho-D-glyceroyl phosphate + NADH + H+ (R01061, EC 1.2.1.12). Catalysed by glyceraldehyde 3-phosphate dehydrogenase (phosphorylating): gapA (I2D83_10665).
4. D-Glyceraldehyde 3-phosphate <=> Glycerone phosphate (R01015, EC 5.3.1.1). Catalysed by triosephosphate isomerase (TIM): tpiA (I2D83_00835).
5. D-Glyceraldehyde 3-phosphate + Glycerone phosphate <=> D-Fructose 1,6-bisphosphate. D-Fructose 1,6-bisphosphate <=> Glycerone phosphate + D-Glyceraldehyde 3-phosphate (R01068, EC 4.1.2.13). Catalysed by fructose-bisphosphate aldolase, class II: fbaA (I2D83_03300), I2D83_20225, I2D83_20230.
6. D-Fructose 1,6-bisphosphate <=> D-Fructose 6-phosphate. D-Fructose 1,6-bisphosphate + H2O <=> D-Fructose 6-phosphate + Orthophosphate (R00762, EC 3.1.3.11). Catalysed by fructose-1,6-bisphosphatase II: glpX (I2D83_00855); fructose-1,6-bisphosphatase I: fbp (I2D83_03230).
7. D-Fructose 6-phosphate + D-Glyceraldehyde 3-phosphate <=> D-Erythrose 4-phosphate + D-Xylulose 5-phosphate. Reaction R01067 (tkt), as in step 8 of module M00004.
8. D-Erythrose 4-phosphate + Glycerone phosphate <=> Sedoheptulose 1,7-bisphosphate. Sedoheptulose 1,7-bisphosphate <=> Glycerone phosphate + D-Erythrose 4-phosphate (R01829, EC 4.1.2.13). Catalysed by fructose-bisphosphate aldolase, class II: fbaA, I2D83_20225, I2D83_20230.
9. From the product of step 7: D-Erythrose 4-phosphate + D-Fructose 6-phosphate <=> Sedoheptulose 7-phosphate + D-Glyceraldehyde 3-phosphate. Reaction R08575 (tal), as in step 7 of module M00004.
10. From the product of step 8: Sedoheptulose 1,7-bisphosphate <=> Sedoheptulose 7-phosphate. Reaction R01845. No gene is listed for this step.
11. Sedoheptulose 7-phosphate + D-Glyceraldehyde 3-phosphate <=> D-Ribose 5-phosphate + D-Xylulose 5-phosphate. Reaction R01641 (tkt), as in step 6 of module M00004.
12. D-Ribose 5-phosphate <=> D-Ribulose 5-phosphate. Reaction R01056 (rpiA), as in step 5 of module M00004.
13. From the product of step 11: D-Xylulose 5-phosphate <=> D-Ribulose 5-phosphate. Reaction R01529 (rpe), as in step 4 of module M00004.
14. D-Ribulose 5-phosphate <=> D-Ribulose 1,5-bisphosphate. ATP + D-Ribulose 5-phosphate <=> ADP + D-Ribulose 1,5-bisphosphate (R01523, EC 2.7.1.19). Catalysed by phosphoribulokinase: I2D83_02110.

## Reductive citrate cycle (Arnon-Buchanan cycle) (module M00173, partly present)
1. Acetyl-CoA <=> Pyruvate. 2 Reduced ferredoxin + Acetyl-CoA + CO2 + 2 H+ <=> 2 Oxidized ferredoxin + Pyruvate + CoA (R01196, EC 1.2.7.1). Catalysed by pyruvate-ferredoxin/flavodoxin oxidoreductase: nifJ (I2D83_18180). Alternatively: Pyruvate + CoA + Oxidized flavodoxin <=> Acetyl-CoA + CO2 + Reduced flavodoxin (R10866, EC 1.2.8.1). Catalysed by pyruvate-ferredoxin/flavodoxin oxidoreductase: nifJ.
2. Pyruvate <=> Phosphoenolpyruvate. ATP + Pyruvate + H2O <=> AMP + Phosphoenolpyruvate + Orthophosphate (R00199, EC 2.7.9.2). Catalysed by pyruvate, water dikinase: ppsA (I2D83_13115).
3. Phosphoenolpyruvate <=> Oxaloacetate. Reaction R00345 (ppc), as in step 1 of module M00168.
4. Oxaloacetate <=> (S)-Malate. Reaction R00342 (mdh), as in step 2 of module M00168.
5. (S)-Malate <=> Fumarate. (S)-Malate <=> Fumarate + H2O (R01082, EC 4.2.1.2). Catalysed by fumarate hydratase, class I: I2D83_17880; fumarate hydratase, class II: fumC (I2D83_11070).
6. Fumarate <=> Succinate. Quinone + Succinate <=> Hydroquinone + Fumarate (R02164, EC 1.3.5.1). Catalysed by succinate dehydrogenase flavoprotein subunit: sdhA (I2D83_15820); succinate dehydrogenase iron-sulfur subunit: I2D83_15815; succinate dehydrogenase cytochrome b subunit: sdhC (I2D83_15830); succinate dehydrogenase membrane anchor subunit: sdhD (I2D83_15825); succinate dehydrogenase flavoprotein subunit: frdA (I2D83_02605); succinate dehydrogenase iron-sulfur subunit: I2D83_02600; succinate dehydrogenase subunit C: frdC (I2D83_02595); succinate dehydrogenase subunit D: frdD (I2D83_02590).
7. Succinate <=> Succinyl-CoA. ATP + Succinate + CoA <=> ADP + Orthophosphate + Succinyl-CoA (R00405, EC 6.2.1.5). Catalysed by succinyl-CoA synthetase alpha subunit: sucD (I2D83_15795); succinyl-CoA synthetase beta subunit: sucC (I2D83_15800).
8. Succinyl-CoA <=> 2-Oxoglutarate. Reaction R01197. No gene is listed for this step.
9. 2-Oxoglutarate <=> Isocitrate. Isocitrate + NADP+ <=> 2-Oxoglutarate + CO2 + NADPH + H+ (R00267, EC 1.1.1.42). Catalysed by isocitrate dehydrogenase: icd (I2D83_10195).
10. Isocitrate <=> cis-Aconitate. Isocitrate <=> cis-Aconitate + H2O (R01900, EC 4.2.1.3). Catalysed by aconitate hydratase: acnA (I2D83_12705); aconitate hydratase 2 / 2-methylisocitrate dehydratase: acnB (I2D83_04050).
11. cis-Aconitate <=> Citrate. Citrate <=> cis-Aconitate + H2O (R01325, EC 4.2.1.3). Catalysed by aconitate hydratase: acnA; aconitate hydratase 2 / 2-methylisocitrate dehydratase: acnB.
12. Citrate <=> (3S)-Citryl-CoA. Reaction R01322. No gene is listed for this step.
13. (3S)-Citryl-CoA <=> Oxaloacetate + Acetyl-CoA. Reaction R00354. No gene is listed for this step.

## Formaldehyde assimilation, serine pathway (module M00346, partly present)
1. Glycine <=> L-Serine. 5,10-Methylenetetrahydrofolate + Glycine + H2O <=> Tetrahydrofolate + L-Serine (R00945, EC 2.1.2.1). Catalysed by glycine hydroxymethyltransferase: I2D83_02175, I2D83_06445.
2. L-Serine <=> Hydroxypyruvate. Reaction R00588. No gene is listed for this step.
3. Hydroxypyruvate <=> D-Glycerate. D-Glycerate + NAD+ <=> Hydroxypyruvate + NADH + H+ (R01388, EC 1.1.1.29, 1.1.1.81). Catalysed by glycerate dehydrogenase: I2D83_09160; glyoxylate/hydroxypyruvate/2-ketogluconate reductase: ghrB (I2D83_21620).
4. D-Glycerate <=> 2-Phospho-D-glycerate. D-Glycerate + ATP <=> 2-Phospho-D-glycerate + ADP (R08572, EC 2.7.1.165). Catalysed by glycerate 2-kinase: I2D83_04870.
5. 2-Phospho-D-glycerate <=> Phosphoenolpyruvate. 2-Phospho-D-glycerate <=> Phosphoenolpyruvate + H2O (R00658, EC 4.2.1.11). Catalysed by enolase 1/2/3: eno (I2D83_04905).
6. Phosphoenolpyruvate <=> Oxaloacetate. Reaction R00345 (ppc), as in step 1 of module M00168.
7. Oxaloacetate <=> (S)-Malate. Reaction R00342 (mdh), as in step 2 of module M00168.
8. (S)-Malate <=> L-Malyl-CoA. Reaction R01256. No gene is listed for this step.
9. L-Malyl-CoA <=> Glyoxylate. Reaction R00473. No gene is listed for this step.
10. Glyoxylate <=> Glycine. Reaction R00588. No gene is listed for this step.

## Methylcitrate cycle (module M00982, partly present)
1. Oxaloacetate + Propanoyl-CoA <=> 2-Methylcitrate. Reaction R00931. No gene is listed for this step.
2. 2-Methylcitrate <=> 2-Methyl-trans-aconitate. Reaction R11263. No gene is listed for this step.
3. 2-Methyl-trans-aconitate <=> (Z)-But-2-ene-1,2,3-tricarboxylate. Reaction R11264. No gene is listed for this step.
4. (Z)-But-2-ene-1,2,3-tricarboxylate <=> (2S,3R)-3-Hydroxybutane-1,2,3-tricarboxylate. (2S,3R)-3-Hydroxybutane-1,2,3-tricarboxylate <=> (Z)-But-2-ene-1,2,3-tricarboxylate + H2O (R04425, EC 4.2.1.99). Catalysed by aconitate hydratase 2 / 2-methylisocitrate dehydratase: acnB; aconitate hydratase A / 2-methylisocitrate dehydratase: acnA.
5. (2S,3R)-3-Hydroxybutane-1,2,3-tricarboxylate <=> Succinate. (2S,3R)-3-Hydroxybutane-1,2,3-tricarboxylate <=> Pyruvate + Succinate (R00409, EC 4.1.3.30). Catalysed by isocitrate/methylisocitrate lyase: aceA (I2D83_02495).
6. Succinate <=> Fumarate. Reaction R02164 (sdhA, I2D83_15815, sdhC, sdhD, frdA, I2D83_02600, frdC, frdD), as in step 6 of module M00173.
7. Fumarate <=> (S)-Malate. Reaction R01082 (I2D83_17880, fumC), as in step 5 of module M00173.
8. (S)-Malate <=> Oxaloacetate. Reaction R00342 (mdh), as in step 2 of module M00168. Alternatively: (S)-Malate + Quinone <=> Oxaloacetate + Hydroquinone (R00361, EC 1.1.5.4). Catalysed by malate dehydrogenase (quinone): mqo (I2D83_07300).

## Ascorbate degradation, ascorbate => D-xylulose-5P (module M00550, partly present)
1. Ascorbate <=> L-Ascorbate 6-phosphate. Protein N(pi)-phospho-L-histidine + Ascorbate <=> Protein histidine + L-Ascorbate 6-phosphate (R07671, EC 2.7.1.194). Catalysed by ascorbate PTS system EIIA or EIIAB component: I2D83_04075, I2D83_10600; ascorbate PTS system EIIB component: I2D83_04070, I2D83_10615; ascorbate PTS system EIIC component: I2D83_04065, I2D83_10610.
2. L-Ascorbate 6-phosphate <=> 3-Dehydro-L-gulonate 6-phosphate. Reaction R07677. No gene is listed for this step.
3. 3-Dehydro-L-gulonate 6-phosphate <=> L-Xylulose 5-phosphate. 3-Dehydro-L-gulonate 6-phosphate + H+ <=> L-Xylulose 5-phosphate + CO2 (R07125, EC 4.1.1.85). Catalysed by 3-dehydro-L-gulonate-6-phosphate decarboxylase: ulaD (I2D83_03320).
4. L-Xylulose 5-phosphate <=> L-Ribulose 5-phosphate. L-Ribulose 5-phosphate <=> L-Xylulose 5-phosphate (R03244, EC 5.1.3.22). Catalysed by L-ribulose-5-phosphate 3-epimerase: I2D83_03315.
5. L-Ribulose 5-phosphate <=> D-Xylulose 5-phosphate (R05850, EC 5.1.3.4). Catalysed by L-ribulose-5-phosphate 4-epimerase: araD (I2D83_03310), araD (I2D83_12640).

## Ectoine biosynthesis, aspartate => ectoine (module M00033, partly present)
1. L-Aspartate <=> 4-Phospho-L-aspartate. ATP + L-Aspartate <=> ADP + 4-Phospho-L-aspartate (R00480, EC 2.7.2.4). Catalysed by aspartate kinase: lysC (I2D83_02550); bifunctional aspartokinase / homoserine dehydrogenase 1: thrA (I2D83_03465); bifunctional aspartokinase / homoserine dehydrogenase 2: I2D83_00950.
2. 4-Phospho-L-aspartate <=> L-Aspartate 4-semialdehyde. L-Aspartate 4-semialdehyde + Orthophosphate + NADP+ <=> 4-Phospho-L-aspartate + NADPH + H+ (R02291, EC 1.2.1.11). Catalysed by aspartate-semialdehyde dehydrogenase: asd (I2D83_01600).
3. L-Aspartate 4-semialdehyde <=> L-2,4-Diaminobutanoate. L-Glutamate + L-Aspartate 4-semialdehyde <=> 2-Oxoglutarate + L-2,4-Diaminobutanoate (R06977, EC 2.6.1.76). Catalysed by diaminobutyrate-2-oxoglutarate transaminase: I2D83_11170.
4. L-2,4-Diaminobutanoate <=> N(gamma)-Acetyldiaminobutyrate. Reaction R06978. No gene is listed for this step.
5. N(gamma)-Acetyldiaminobutyrate <=> Ectoine. Reaction R06979. No gene is listed for this step.

## Further reactions
Acetyl-CoA <=> Malonyl-CoA. ATP + Acetyl-CoA + HCO3- <=> ADP + Orthophosphate + Malonyl-CoA (R00742, EC 6.4.1.2). Catalysed by acetyl-CoA carboxylase, biotin carboxylase subunit: accC (I2D83_20630); acetyl-CoA carboxylase carboxyl transferase subunit alpha: accA (I2D83_17175); acetyl-CoA carboxylase carboxyl transferase subunit beta: accD (I2D83_07430); acetyl-CoA carboxylase biotin carboxyl carrier protein: accB (I2D83_20625).
3-Hydroxypropionyl-CoA <=> Propenoyl-CoA. 3-Hydroxypropionyl-CoA <=> Propenoyl-CoA + H2O (R03045, EC 4.2.1.17). Catalysed by 3-hydroxyacyl-CoA dehydrogenase / enoyl-CoA hydratase / 3-hydroxybutyryl-CoA epimerase: fadJ (I2D83_07320); 3-hydroxyacyl-CoA dehydrogenase / enoyl-CoA hydratase / 3-hydroxybutyryl-CoA epimerase / enoyl-CoA isomerase: fadB (I2D83_20955).
Propenoyl-CoA <=> Propanoyl-CoA. Propanoyl-CoA + NADP+ <=> Propenoyl-CoA + NADPH + H+ (R00919, EC 1.3.1.-). Catalysed by acrylyl-CoA reductase (NADPH): I2D83_20605.
Crotonoyl-CoA <=> (S)-3-Hydroxybutanoyl-CoA. (S)-3-Hydroxybutanoyl-CoA <=> Crotonoyl-CoA + H2O (R03026, EC 4.2.1.17). Catalysed by 3-hydroxyacyl-CoA dehydrogenase / enoyl-CoA hydratase / 3-hydroxybutyryl-CoA epimerase: fadJ; 3-hydroxyacyl-CoA dehydrogenase / enoyl-CoA hydratase / 3-hydroxybutyryl-CoA epimerase / enoyl-CoA isomerase: fadB.
(S)-3-Hydroxybutanoyl-CoA <=> Acetoacetyl-CoA. (S)-3-Hydroxybutanoyl-CoA + NAD+ <=> Acetoacetyl-CoA + NADH + H+ (R01975, EC 1.1.1.35). Catalysed by 3-hydroxyacyl-CoA dehydrogenase / enoyl-CoA hydratase / 3-hydroxybutyryl-CoA epimerase: fadJ; 3-hydroxyacyl-CoA dehydrogenase / enoyl-CoA hydratase / 3-hydroxybutyryl-CoA epimerase / enoyl-CoA isomerase: fadB.
Acetoacetyl-CoA <=> Acetyl-CoA. 2 Acetyl-CoA <=> CoA + Acetoacetyl-CoA (R00238, EC 2.3.1.16, 2.3.1.9). Catalysed by acetyl-CoA C-acetyltransferase: I2D83_16250; acetyl-CoA acyltransferase: fadI (I2D83_07315), fadA (I2D83_20960).
2-Hydroxymuconate <=> gamma-Oxalocrotonate (R03966, EC 5.3.2.6). Catalysed by 4-oxalocrotonate tautomerase: pptA (I2D83_11155), I2D83_18090.
Acetaldehyde <=> Acetyl-CoA. Acetaldehyde + CoA + NAD+ <=> Acetyl-CoA + NADH + H+ (R00228, EC 1.2.1.10). Catalysed by acetaldehyde dehydrogenase / alcohol dehydrogenase: adhE (I2D83_10770).
2-Hydroxy-5-methyl-cis,cis-muconate <=> 2-Oxo-5-methyl-cis-muconate (R05389, EC 5.3.2.6). Catalysed by 4-oxalocrotonate tautomerase: pptA, I2D83_18090.
Oxaloacetate + Acetyl-CoA <=> Citrate. Citrate + CoA <=> Acetyl-CoA + H2O + Oxaloacetate (R00351, EC 2.3.3.1). Catalysed by citrate synthase: I2D83_01815, I2D83_14730, I2D83_15835.
Isocitrate <=> Oxalosuccinate. Isocitrate + NADP+ <=> Oxalosuccinate + NADPH + H+ (R01899, EC 1.1.1.42). Catalysed by isocitrate dehydrogenase: icd.
Oxalosuccinate <=> 2-Oxoglutarate. Oxalosuccinate <=> 2-Oxoglutarate + CO2 (R00268, EC 1.1.1.42). Catalysed by isocitrate dehydrogenase: icd.
2-Oxoglutarate <=> L-Glutamate. L-Glutamate + NADP+ + H2O <=> 2-Oxoglutarate + Ammonia + NADPH + H+ (R00248, EC 1.4.1.13, 1.4.1.4). Catalysed by glutamate dehydrogenase (NADP+): gdhA (I2D83_21755); glutamate synthase (NADPH) large chain: gltB (I2D83_20365); glutamate synthase (NADPH) small chain: I2D83_20370.
5-Oxopentanoate <=> Glutarate. 5-Oxopentanoate + NAD+ + H2O <=> Glutarate + NADH + H+ (R02401, EC 1.2.1.20). Catalysed by succinate-semialdehyde dehydrogenase / glutarate-semialdehyde dehydrogenase: I2D83_11930, I2D83_20535.
L-Lysine <=> D-Lysine (R00460, EC 5.1.1.10). Catalysed by amino-acid racemase: I2D83_16190.
(R)-2-Hydroxyglutarate <=> 2-Oxoglutarate (R13036, EC 1.1.-.-). Catalysed by (R)-2-hydroxyglutarate dehydrogenase: I2D83_13095.
5-Carboxy-2-pentenoyl-CoA <=> (3S)-3-Hydroxyadipyl-CoA. 5-Carboxy-2-pentenoyl-CoA + H2O <=> (3S)-3-Hydroxyadipyl-CoA (R06942, EC 4.2.1.17). Catalysed by 3-hydroxyacyl-CoA dehydrogenase / enoyl-CoA hydratase / 3-hydroxybutyryl-CoA epimerase: fadJ; 3-hydroxyacyl-CoA dehydrogenase / enoyl-CoA hydratase / 3-hydroxybutyryl-CoA epimerase / enoyl-CoA isomerase: fadB.
(3S)-3-Hydroxyadipyl-CoA <=> 3-Oxoadipyl-CoA. (3S)-3-Hydroxyadipyl-CoA + NAD+ <=> 3-Oxoadipyl-CoA + NADH + H+ (R06941, EC 1.1.1.35). Catalysed by 3-hydroxyacyl-CoA dehydrogenase / enoyl-CoA hydratase / 3-hydroxybutyryl-CoA epimerase: fadJ; 3-hydroxyacyl-CoA dehydrogenase / enoyl-CoA hydratase / 3-hydroxybutyryl-CoA epimerase / enoyl-CoA isomerase: fadB.
3-Oxoadipyl-CoA <=> Succinyl-CoA. Succinyl-CoA + Acetyl-CoA <=> CoA + 3-Oxoadipyl-CoA (R00829, EC 2.3.1.16). Catalysed by acetyl-CoA acyltransferase: fadI, fadA.
Acetate <=> Acetyl-CoA. ATP + Acetate + CoA <=> AMP + Diphosphate + Acetyl-CoA (R00235, EC 6.2.1.1). Catalysed by acetyl-CoA synthetase: acs (I2D83_18245).
CO2 <=> Formate. CO2 + Hydrogen <=> Formate (R12754, EC 1.17.98.5). Catalysed by formate dehydrogenase (hydrogenase) / hydrogen-dependent carbon dioxide reductase: fdhF (I2D83_15085).
10-Formyltetrahydrofolate <=> 5,10-Methenyltetrahydrofolate. 5,10-Methenyltetrahydrofolate + H2O <=> 10-Formyltetrahydrofolate + H+ (R01655, EC 3.5.4.9). Catalysed by methylenetetrahydrofolate dehydrogenase (NADP+) / methenyltetrahydrofolate cyclohydrolase: folD (I2D83_06950).
5,10-Methenyltetrahydrofolate <=> 5,10-Methylenetetrahydrofolate. 5,10-Methylenetetrahydrofolate + NADP+ <=> 5,10-Methenyltetrahydrofolate + NADPH (R01220, EC 1.5.1.5). Catalysed by methylenetetrahydrofolate dehydrogenase (NADP+) / methenyltetrahydrofolate cyclohydrolase: folD.
5,10-Methylenetetrahydrofolate <=> 5-Methyltetrahydrofolate. 5-Methyltetrahydrofolate + NAD+ <=> 5,10-Methylenetetrahydrofolate + NADH + H+ (R07168, EC 1.5.1.54). Catalysed by methylenetetrahydrofolate reductase (NADH): metF (I2D83_00985).
Cadaverine <=> 5-Aminopentanal. Cadaverine + 2-Oxoglutarate <=> 5-Aminopentanal + L-Glutamate (R12214, EC 2.6.1.82). Catalysed by putrescine aminotransferase: ygjG (I2D83_14910), I2D83_19570.
5-Aminopentanal <=> 5-Aminopentanoate. 5-Aminopentanal + NAD+ + H2O <=> 5-Aminopentanoate + NADH + H+ (R12215, EC 1.2.1.19). Catalysed by aminobutyraldehyde dehydrogenase: patD (I2D83_14915).
(2R)-3-Sulfolactate <=> 3-Sulfopyruvate. (2R)-3-Sulfolactate + NAD+ <=> 3-Sulfopyruvate + NADH + H+ (R07136, EC 1.1.1.37). Catalysed by malate dehydrogenase: mdh.
D-Galactonate <=> 2-Dehydro-3-deoxy-D-galactonate. D-Galactonate <=> 2-Dehydro-3-deoxy-D-galactonate + H2O (R03033, EC 4.2.1.6). Catalysed by galactonate dehydratase: I2D83_07930.
3-Oxopropanoate <=> Acetyl-CoA. 3-Oxopropanoate + CoA + NAD+ <=> Acetyl-CoA + CO2 + NADH + H+ (R00705, EC 1.2.1.18, 1.2.1.27). Catalysed by malonate-semialdehyde dehydrogenase (acetylating) / methylmalonate-semialdehyde dehydrogenase: I2D83_15340.
3-Oxopropanoate <=> Acetyl-CoA. 3-Oxopropanoate + CoA + NADP+ <=> Acetyl-CoA + CO2 + NADPH + H+ (R00706, EC 1.2.1.18). Catalysed by malonate-semialdehyde dehydrogenase (acetylating) / methylmalonate-semialdehyde dehydrogenase: I2D83_15340.
D-Fructose 6-phosphate <=> D-Fructose 1,6-bisphosphate. ATP + D-Fructose 6-phosphate <=> ADP + D-Fructose 1,6-bisphosphate (R00756, EC 2.7.1.11). Catalysed by 6-phosphofructokinase 1: pfkA (I2D83_00765), I2D83_10620.
Oxaloacetate <=> Phosphoenolpyruvate. ATP + Oxaloacetate <=> ADP + Phosphoenolpyruvate + CO2 (R00341, EC 4.1.1.49). Catalysed by phosphoenolpyruvate carboxykinase (ATP): pckA (I2D83_01890).
(S)-Malate <=> Pyruvate + CO2. (S)-Malate + NADP+ <=> Pyruvate + CO2 + NADPH + H+ (R00216, EC 1.1.1.40). Catalysed by malate dehydrogenase (oxaloacetate-decarboxylating)(NADP+): maeB (I2D83_18040).
Nitrite <=> Ammonia. Ammonia + 3 NADP+ + 2 H2O <=> Nitrite + 3 NADPH + 3 H+ (R00789, EC 1.7.1.4). Catalysed by nitrite reductase [NAD(P)H]: nirD.
Acetaldehyde <=> Acetate. Acetaldehyde + NADP+ + H2O <=> Acetate + NADPH + H+ (R00711, EC 1.2.1.-). Catalysed by aldehyde dehydrogenase: I2D83_21530.
Ethylene glycol <=> Glycolaldehyde. Ethylene glycol + NAD+ <=> Glycolaldehyde + NADH + H+ (R01781, EC 1.1.1.77). Catalysed by lactaldehyde reductase: fucO (I2D83_18545).
Glycolaldehyde <=> Glycolate. Glycolaldehyde + NAD+ + H2O <=> Glycolate + NADH + H+ (R01333, EC 1.2.1.21). Catalysed by lactaldehyde dehydrogenase / glycolaldehyde dehydrogenase: aldA (I2D83_21415).
Glycolate <=> Glyoxylate. Glycolate + NADP+ <=> Glyoxylate + NADPH + H+ (R00465, EC 1.1.1.79). Catalysed by glyoxylate/hydroxypyruvate/2-ketogluconate reductase: ghrB.
Glycolate <=> Glyoxylate. Glycolate + NAD+ <=> Glyoxylate + NADH + H+ (R00717, EC 1.1.1.29). Catalysed by glycerate dehydrogenase: I2D83_09160.
(S)-Malate <=> Glyoxylate. (S)-Malate + CoA <=> Acetyl-CoA + H2O + Glyoxylate (R00472, EC 2.3.3.9). Catalysed by malate synthase: aceB (I2D83_02490).
Pyruvate <=> Phosphoenolpyruvate. ATP + Pyruvate <=> ADP + Phosphoenolpyruvate (R00200, EC 2.7.1.40). Catalysed by pyruvate kinase: pyk (I2D83_10005), pykF (I2D83_13040).
Phosphoenolpyruvate <=> 3-Phosphonopyruvate (R00661, EC 5.4.2.9). Catalysed by phosphoenolpyruvate phosphomutase: aepX (I2D83_19365).
3-Phosphonopyruvate <=> Phosphonoacetaldehyde. 3-Phosphonopyruvate <=> Phosphonoacetaldehyde + CO2 (R04053, EC 4.1.1.82). Catalysed by phosphonopyruvate decarboxylase: aepY (I2D83_19360).
Pyruvate <=> Acetyl-CoA. Pyruvate + CoA + NAD+ <=> Acetyl-CoA + CO2 + NADH + H+ (R00209, EC 1.2.1.104). Catalysed by pyruvate dehydrogenase E1 component: aceE (I2D83_03975); dihydrolipoyl dehydrogenase: lpdA (I2D83_03985), lpdA (I2D83_14710); pyruvate dehydrogenase E2 component (dihydrolipoyllysine-residue acetyltransferase): aceF (I2D83_03980).
Pyruvate <=> Acetyl-CoA. Acetyl-CoA + Formate <=> CoA + Pyruvate (R00212, EC 2.3.1.54). Catalysed by formate C-acetyltransferase: pflB (I2D83_09505).
Succinate semialdehyde <=> Succinate. Succinate semialdehyde + NAD+ + H2O <=> Succinate + NADH + H+ (R00713, EC 1.2.1.16). Catalysed by succinate-semialdehyde dehydrogenase / glutarate-semialdehyde dehydrogenase: I2D83_11930, I2D83_20535.
Succinate semialdehyde <=> Succinate. Succinate semialdehyde + NADP+ + H2O <=> Succinate + NADPH + H+ (R00714, EC 1.2.1.16, 1.2.1.79). Catalysed by succinate-semialdehyde dehydrogenase / glutarate-semialdehyde dehydrogenase: I2D83_11930, I2D83_20535.
L-Glutamate <=> L-Glutamine. 2 L-Glutamate + NADP+ <=> L-Glutamine + 2-Oxoglutarate + NADPH + H+ (R00114, EC 1.4.1.13). Catalysed by glutamate synthase (NADPH) large chain: gltB; glutamate synthase (NADPH) small chain: I2D83_20370.
2-Oxoglutarate <=> Succinyl-CoA. 2-Oxoglutarate + CoA + NAD+ <=> Succinyl-CoA + CO2 + NADH + H+ (R08549, EC 1.2.1.105). Catalysed by 2-oxoglutarate dehydrogenase E1 component: I2D83_14720, sucA (I2D83_15810); dihydrolipoyl dehydrogenase: lpdA; 2-oxoglutarate dehydrogenase E2 component (dihydrolipoamide succinyltransferase): odhB (I2D83_14715), odhB (I2D83_15805).
